# Aminoacyl-tRNA biosynthesis - Helicobacter pylori SouthAfrica7
KEGG pathway hes00970
Organism: Helicobacter pylori SouthAfrica7 (Prokaryotes > Bacteria > Campylobacterota > Helicobacter)
Genes are placed on KEGG's reference pathway by orthology. The organism may not use every step.
Class: Genetic Information Processing > Translation

## Reactions
- L-Asparaginyl-tRNA(Asn) => L-Aspartyl-tRNA(Asn). L-Asparaginyl-tRNA(Asn) + L-Glutamate + Orthophosphate + ADP <=> L-Aspartyl-tRNA(Asn) + L-Glutamine + ATP + H2O (R04212, EC 6.3.5.6). Catalysed by aspartyl-tRNA(Asn)/glutamyl-tRNA(Gln) amidotransferase subunit A: gatA (HPSA_04030); aspartyl-tRNA(Asn)/glutamyl-tRNA(Gln) amidotransferase subunit B: gatB (HPSA_03120); aspartyl-tRNA(Asn)/glutamyl-tRNA(Gln) amidotransferase subunit C: gatC (HPSA_04895).
- L-Glutamate => L-Glutamyl-tRNA(Gln). ATP + L-Glutamate + tRNA(Gln) <=> AMP + Diphosphate + L-Glutamyl-tRNA(Gln) (R03651, EC 6.1.1.24). Catalysed by nondiscriminating glutamyl-tRNA synthetase: HPSA_03040.
- Glutaminyl-tRNA => L-Glutamyl-tRNA(Gln). Glutaminyl-tRNA + L-Glutamate + Orthophosphate + ADP <=> L-Glutamyl-tRNA(Gln) + L-Glutamine + ATP + H2O (R03905, EC 6.3.5.7). Catalysed by aspartyl-tRNA(Asn)/glutamyl-tRNA(Gln) amidotransferase subunit A: gatA; aspartyl-tRNA(Asn)/glutamyl-tRNA(Gln) amidotransferase subunit B: gatB; aspartyl-tRNA(Asn)/glutamyl-tRNA(Gln) amidotransferase subunit C: gatC.
- L-Glutamate => L-Glutamyl-tRNA(Glu). tRNA(Glu) + L-Glutamate + ATP <=> L-Glutamyl-tRNA(Glu) + Diphosphate + AMP (R05578, EC 6.1.1.17, 6.1.1.24). Catalysed by glutamyl-tRNA synthetase: gltX (HPSA_02285); nondiscriminating glutamyl-tRNA synthetase: HPSA_03040.

## Other genes on the map
- HPSA_t08183: tRNA-Ala [K14218]
- HPSA_t08219: tRNA-Ala [K14218]
- HPSA_t08185: tRNA-Arg [K14219]
- HPSA_t08193: tRNA-Arg [K14219]
- HPSA_t08207: tRNA-Arg [K14219]
- HPSA_t08209: tRNA-Arg [K14219]
- HPSA_t08181: tRNA-Asn [K14220]
- HPSA_t08169: tRNA-Asp [K14221]
- HPSA_t08203: tRNA-Cys [K14222]
- HPSA_t08197: tRNA-Gln [K14223]
- HPSA_t08167: tRNA-Glu [K14224]
- HPSA_t08173: tRNA-Glu [K14224]
- HPSA_t08199: tRNA-Gly [K14225]
- HPSA_t08227: tRNA-Gly [K14225]
- HPSA_t08211: tRNA-His [K14226]
- HPSA_t08217: tRNA-Ile [K14227]
- HPSA_t08201: tRNA-Leu [K14228]
- HPSA_t08215: tRNA-Leu [K14228]
- HPSA_t08233: tRNA-Leu [K14228]
- HPSA_t08235: tRNA-Leu [K14228]
- HPSA_t08175: tRNA-Lys [K14229]
- HPSA_t08191: tRNA-Met [K14230]
- HPSA_t08195: tRNA-Met [K14230]
- HPSA_t08221: tRNA-Met [K14230]
- HPSA_t08237: tRNA-Phe [K14231]
- HPSA_t08189: tRNA-Pro [K14232]
- HPSA_t08213: tRNA-Pro [K14232]
- HPSA_t08179: tRNA-Ser [K14233]
- HPSA_t08187: tRNA-Ser [K14233]
- HPSA_t08205: tRNA-Ser [K14233]
- HPSA_t08225: tRNA-Thr [K14234]
- HPSA_t08231: tRNA-Thr [K14234]
- HPSA_t08223: tRNA-Trp [K14235]
- HPSA_t08229: tRNA-Tyr [K14236]
- HPSA_t08171: tRNA-Val [K14237]
- HPSA_t08177: tRNA-Val [K14237]
